Taurine and hypotaurine metabolism in Methanocaldococcus infernus (strain DSM 11812 / JCM 15783 / ME)
Subsystem of Path2Models BMID000000141949, a genome-scale metabolic model of Methanocaldococcus infernus (strain DSM 11812 / JCM 15783 / ME). It holds 1 reaction and 1 gene.
The model assigns no subsystems; reactions are grouped by the KEGG pathway of their KEGG reaction, so a group may be only a fragment of its pathway. Arrows are two-way because the pipeline did not curate directions.

reaction | equation | compartment | EC | gene rule | PMID
MNXR32818_i: L-glutamate:NAD+ oxidoreductase (deaminating) | H2O + NAD(+) + L-glutamate ⇌ H(+) + NADH(2-) + NH4(+) + 2-oxoglutarate | intracellular | 1.4.1.2, 1.4.1.3, 1.4.1.4 | METIN_RS02940 [Metin_0592] | -